Metabolic pathways - Staphylococcus aureus subsp. aureus ST228/18583 (MRSA) (part 6 of 6)
KEGG pathway sauy01100
Organism: Staphylococcus aureus subsp. aureus ST228/18583 (MRSA) (Prokaryotes > Bacteria > Bacilli > Staphylococcus)
Genes are placed on KEGG's reference pathway by orthology. The organism may not use every step.

[Further reactions]
  4-Aminobutyraldehyde <=> 4-Aminobutanoate. 4-Aminobutyraldehyde + NAD+ + H2O <=> 4-Aminobutanoate + NADH + H+ (R02549, EC 1.2.1.3). Catalysed by aldehyde dehydrogenase (NAD+): SAI8T7_1001200, SAI8T7_1015620.
  3,4-Dihydroxymandelaldehyde <=> 3,4-Dihydroxyphenylethyleneglycol. 3,4-Dihydroxyphenylethyleneglycol + NAD+ <=> 3,4-Dihydroxymandelaldehyde + NADH + H+ (R04880, EC 1.1.1.1). Catalysed by acetaldehyde dehydrogenase / alcohol dehydrogenase: adhE; alcohol dehydrogenase, propanol-preferring: adh.
  L-Glutamate 5-semialdehyde <=> L-Glutamate. L-Glutamate 5-semialdehyde + NAD+ + H2O <=> L-Glutamate + NADH + H+ (R00245, EC 1.2.1.88). Catalysed by 1-pyrroline-5-carboxylate dehydrogenase: rocA.
  3'-Phosphoadenylyl sulfate <=> Adenylyl sulfate. 3'-Phosphoadenylyl sulfate + H2O <=> Adenylyl sulfate + Orthophosphate (R00508, EC 3.1.3.7). Catalysed by bifunctional oligoribonuclease and PAP phosphatase NrnA: SAI8T7_1012440.
  Galactitol <=> Galactitol 1-phosphate. Galactitol + Protein N(pi)-phospho-L-histidine <=> Galactitol 1-phosphate + Protein histidine (R05570, EC 2.7.1.200). Catalysed by galactitol PTS system EIIA component: SAI8T7_1001880; galactitol PTS system EIIC component: gatC (SAI8T7_1001890).
  Lactose <=> Lactose 6'-phosphate. Protein N(pi)-phospho-L-histidine + Lactose <=> Protein histidine + Lactose 6'-phosphate (R04393, EC 2.7.1.207). Catalysed by lactose PTS system EIICB component: lacE (SAI8T7_1016290).
  Lactose 6'-phosphate <=> D-Galactose 6-phosphate. Lactose 6'-phosphate + H2O <=> beta-D-Glucose + D-Galactose 6-phosphate (R03256, EC 3.2.1.85). Catalysed by 6-phospho-beta-galactosidase: lacG (SAI8T7_1016280).
  D-Galactose 6-phosphate <=> D-Tagatose 6-phosphate (R03240, EC 5.3.1.26). Catalysed by galactose-6-phosphate isomerase: lacB (SAI8T7_1016320).
  Raffinose <=> Melibiose. Raffinose + H2O <=> Melibiose + D-Fructose (R02410, EC 3.2.1.26). Catalysed by beta-fructofuranosidase: scrB.
  Stachyose <=> D-Gal alpha 1->6D-Gal alpha 1->6D-Glucose. Stachyose + H2O <=> D-Gal alpha 1->6D-Gal alpha 1->6D-Glucose + D-Fructose (R03635, EC 3.2.1.26). Catalysed by beta-fructofuranosidase: scrB.
  sn-Glycerol 3-phosphate <=> Glycerone phosphate. sn-Glycerol 3-phosphate + NAD+ <=> Glycerone phosphate + NADH + H+ (R00842, EC 1.1.1.94). Catalysed by glycerol-3-phosphate dehydrogenase (NAD(P)+): gpsA (SAI8T7_1010660).
  sn-Glycerol 3-phosphate <=> Glycerone phosphate. sn-Glycerol 3-phosphate + NADP+ <=> Glycerone phosphate + NADPH + H+ (R00844, EC 1.1.1.94). Catalysed by glycerol-3-phosphate dehydrogenase (NAD(P)+): gpsA.
  sn-Glycerol 3-phosphate <=> Glycerol. ATP + Glycerol <=> ADP + sn-Glycerol 3-phosphate (R00847, EC 2.7.1.30). Catalysed by glycerol kinase: SAI8T7_1009360.
  sn-Glycerol 3-phosphate <=> Glycerone phosphate. sn-Glycerol 3-phosphate + FAD <=> Glycerone phosphate + FADH2 (R00848, EC 1.1.5.3). Catalysed by glycerol-3-phosphate dehydrogenase: glpD (SAI8T7_1009370).
  sn-Glycerol 3-phosphate <=> 1-Acyl-sn-glycerol 3-phosphate. Acyl phosphate + sn-Glycerol 3-phosphate <=> 1-Acyl-sn-glycerol 3-phosphate + Orthophosphate (R12241, EC 2.3.1.275). Catalysed by acyl phosphate:glycerol-3-phosphate acyltransferase: plsY (SAI8T7_1009720).
  1,2-Diacyl-sn-glycerol <=> Phosphatidate. ATP + 1,2-Diacyl-sn-glycerol <=> ADP + Phosphatidate (R02240, EC 2.7.1.107). Catalysed by diacylglycerol kinase (ATP): dagK (SAI8T7_1014380).
  1,2-Diacyl-sn-glycerol <=> 3-D-Glucosyl-1,2-diacylglycerol. UDP-glucose + 1,2-Diacyl-sn-glycerol <=> UDP + 3-D-Glucosyl-1,2-diacylglycerol (R02689, EC 2.4.1.315). Catalysed by processive 1,2-diacylglycerol beta-glucosyltransferase: ugtP (SAI8T7_1007200).
  3-D-Glucosyl-1,2-diacylglycerol <=> Diglucosyldiacylglycerol. 3-D-Glucosyl-1,2-diacylglycerol + UDP-glucose <=> Diglucosyldiacylglycerol + UDP (R04377, EC 2.4.1.315). Catalysed by processive 1,2-diacylglycerol beta-glucosyltransferase: ugtP.
  Diglucosyldiacylglycerol <=> Glycerophosphoglycoglycerolipid. Phosphatidylglycerol + Diglucosyldiacylglycerol <=> 1,2-Diacyl-sn-glycerol + Glycerophosphoglycoglycerolipid (R05081, EC 2.7.8.20). Catalysed by lipoteichoic acid synthase: ltaS (SAI8T7_1005570).
  alpha-Kojibiosyldiacylglycerol <=> Glycerophosphoglycoglycerolipid. Phosphatidylglycerol + alpha-Kojibiosyldiacylglycerol <=> 1,2-Diacyl-sn-glycerol + Glycerophosphoglycoglycerolipid (R10849, EC 2.7.8.20). Catalysed by lipoteichoic acid synthase: ltaS.
  N-Acetyl-D-glucosamine 6-phosphate <=> D-Glucosamine 6-phosphate. N-Acetyl-D-glucosamine 6-phosphate + H2O <=> D-Glucosamine 6-phosphate + Acetate (R02059, EC 3.5.1.25). Catalysed by N-acetylglucosamine-6-phosphate deacetylase: nagA (SAI8T7_1005420).
  N-Acetyl-D-glucosamine 6-phosphate <=> N-Acetyl-D-mannosamine 6-phosphate (R02087, EC 5.1.3.9). Catalysed by N-acylglucosamine-6-phosphate 2-epimerase: SAI8T7_1002440.
  N-Acetyl-D-glucosamine 6-phosphate <=> N-Acetylmuramic acid 6-phosphate. (R)-Lactate + N-Acetyl-D-glucosamine 6-phosphate <=> N-Acetylmuramic acid 6-phosphate + H2O (R08555, EC 4.2.1.126). Catalysed by N-acetylmuramic acid 6-phosphate etherase: murQ (SAI8T7_1001410).
  CDP-diacylglycerol <=> Phosphatidylglycerophosphate. CDP-diacylglycerol + sn-Glycerol 3-phosphate <=> CMP + Phosphatidylglycerophosphate (R01801, EC 2.7.8.5). Catalysed by CDP-diacylglycerol---glycerol-3-phosphate 3-phosphatidyltransferase: pgsA (SAI8T7_1009230).
  Phosphatidylglycerophosphate <=> Phosphatidylglycerol. Phosphatidylglycerophosphate + H2O <=> Phosphatidylglycerol + Orthophosphate (R02029, EC 3.1.3.27). Catalysed by phosphatidylglycerophosphatase: SAI8T7_1011630.
  Cardiolipin <=> Phosphatidylglycerol. 2 Phosphatidylglycerol <=> Cardiolipin + Glycerol (R07390, EC 2.7.8.-). Catalysed by cardiolipin synthase A/B: cls1 (SAI8T7_1009460), cls (SAI8T7_1015360).
  D-Glucose 6-phosphate <=> D-Glucose. ATP + D-Glucose <=> ADP + D-Glucose 6-phosphate (R00299, EC 2.7.1.2). Catalysed by glucokinase: glcK.
  D-Glucose 6-phosphate <=> D-Fructose 6-phosphate (R00771, EC 5.3.1.9). Catalysed by glucose-6-phosphate isomerase: pgi.
  D-Ornithine <=> 5-Amino-2-oxopentanoic acid. D-Ornithine + 2-Oxo acid <=> 5-Amino-2-oxopentanoic acid + D-Amino acid (R02459, EC 2.6.1.21). Catalysed by D-alanine transaminase: dat.
  Glutathione <=> Cys-Gly. Glutathione + H2O <=> Cys-Gly + L-Glutamate (R00494, EC 3.4.19.13). Catalysed by gamma-glutamyltranspeptidase / glutathione hydrolase: SAI8T7_1001560.
  Cys-Gly <=> Glycine + L-Cysteine. Cys-Gly + H2O <=> L-Cysteine + Glycine (R00899, EC 3.4.11.1). Catalysed by leucyl aminopeptidase: SAI8T7_1006600.
  Glutathione <=> (5-L-Glutamyl)-L-amino acid. Glutathione + L-Amino acid <=> Cys-Gly + (5-L-Glutamyl)-L-amino acid (R01262, EC 2.3.2.2). Catalysed by gamma-glutamyltranspeptidase / glutathione hydrolase: SAI8T7_1001560.
  R-S-Glutathione <=> R-S-Cysteinylglycine. R-S-Glutathione + H2O <=> R-S-Cysteinylglycine + L-Glutamate (R03916, EC 2.3.2.2). Catalysed by gamma-glutamyltranspeptidase / glutathione hydrolase: SAI8T7_1001560.
  R-S-Cysteinylglycine <=> S-Substituted L-cysteine. R-S-Cysteinylglycine + H2O <=> S-Substituted L-cysteine + Glycine (R04951, EC 3.4.11.1). Catalysed by leucyl aminopeptidase: SAI8T7_1006600.
  Glutathione disulfide <=> Glutathione. Hydrogen peroxide + 2 Glutathione <=> Glutathione disulfide + 2 H2O (R00274, EC 1.11.1.9). Catalysed by glutathione peroxidase: bsaA (SAI8T7_1009400), SAI8T7_1019570.
  Nitroalkane <=> Nitrite. Ethylnitronate + Oxygen + Reduced FMN <=> Acetaldehyde + Nitrite + FMN + H2O (R00025, EC 1.13.12.16). Catalysed by nitronate monooxygenase: SAI8T7_1006470.
  L-Asparagine <=> L-Aspartate. L-Asparagine + H2O <=> L-Aspartate + Ammonia (R00485, EC 3.5.1.1). Catalysed by L-asparaginase: ansA (SAI8T7_1010700).
  ITP <=> IMP. ITP + H2O <=> IMP + Diphosphate (R00720, EC 3.6.1.66). Catalysed by XTP/dITP diphosphohydrolase: SAI8T7_1008210.
  ITP <=> IDP. ATP + IDP <=> ADP + ITP (R00722, EC 2.7.4.6). Catalysed by nucleoside-diphosphate kinase: ndk.
  Ethanol <=> Acetaldehyde. Ethanol + NAD+ <=> Acetaldehyde + NADH + H+ (R00754, EC 1.1.1.1). Catalysed by acetaldehyde dehydrogenase / alcohol dehydrogenase: adhE; alcohol dehydrogenase, propanol-preferring: adh.
  D-Sorbitol <=> D-Fructose. D-Sorbitol + NAD+ <=> D-Fructose + NADH + H+ (R00875, EC 1.1.1.14). Catalysed by L-iditol 2-dehydrogenase: gutB, SAI8T7_1001910.
  D-Ribose <=> D-Ribose 5-phosphate. ATP + D-Ribose <=> ADP + D-Ribose 5-phosphate (R01051, EC 2.7.1.15). Catalysed by ribokinase: rbsK (SAI8T7_1002080).
  ADP-ribose <=> D-Ribose 5-phosphate. ADP-ribose + H2O <=> AMP + D-Ribose 5-phosphate (R01054, EC 3.6.1.13, 3.6.1.-). Catalysed by ADP-ribose diphosphatase: SAI8T7_1010890.
  Butanal <=> Butanoyl-CoA. Butanal + CoA + NAD+ <=> Butanoyl-CoA + NADH + H+ (R01172, EC 1.2.1.10). Catalysed by acetaldehyde dehydrogenase / alcohol dehydrogenase: adhE.
  2-Oxosuccinamate <=> Oxaloacetate. 2-Oxosuccinamate + H2O <=> Oxaloacetate + Ammonia (R00348, EC 3.5.1.3). Catalysed by omega-amidase: SAI8T7_1014920.
  Acyl-[acyl-carrier protein] <=> trans-2,3-Dehydroacyl-[acyl-carrier protein]. Acyl-[acyl-carrier protein] + NADP+ <=> trans-2,3-Dehydroacyl-[acyl-carrier protein] + NADPH + H+ (R01404, EC 1.3.1.10). Catalysed by enoyl-[acyl-carrier protein] reductase I: fabI.
  Deoxycytidine <=> dCMP. ATP + Deoxycytidine <=> ADP + dCMP (R01666, EC 2.7.1.74). Catalysed by deoxyadenosine/deoxycytidine kinase: SAI8T7_1004260.
  (R)-S-Lactoylglutathione <=> (R)-Lactate. (R)-S-Lactoylglutathione + H2O <=> Glutathione + (R)-Lactate (R01736, EC 3.1.2.6). Catalysed by hydroxyacylglutathione hydrolase: SAI8T7_1000360, SAI8T7_1000460, SAI8T7_1011220.
  O-Acetyl-L-homoserine <=> L-Homoserine. Acetyl-CoA + L-Homoserine <=> CoA + O-Acetyl-L-homoserine (R01776, EC 2.3.1.31). Catalysed by homoserine O-acetyltransferase/O-succinyltransferase: SAI8T7_1000100.
  O-Acetyl-L-homoserine <=> L-Homocysteine. O-Acetyl-L-homoserine + Thiosulfate + Thioredoxin + H+ <=> L-Homocysteine + Sulfite + Thioredoxin disulfide + Acetate (R02026). Catalysed by cystathionine gamma-synthase: SAI8T7_1002770.
  Imidazole-4-acetaldehyde <=> Imidazole-4-acetate. Imidazole-4-acetaldehyde + NAD+ + H2O <=> Imidazole-4-acetate + NADH + H+ (R04065, EC 1.2.1.3). Catalysed by aldehyde dehydrogenase (NAD+): SAI8T7_1001200, SAI8T7_1015620.
  D-Mannitol 1-phosphate <=> D-Fructose 6-phosphate. D-Mannitol 1-phosphate + NAD+ <=> D-Fructose 6-phosphate + NADH + H+ (R00758, EC 1.1.1.17). Catalysed by mannitol-1-phosphate 5-dehydrogenase: mtlD (SAI8T7_1015930).
  Nicotinamide-beta-riboside <=> Nicotinamide. Nicotinamide-beta-riboside + Orthophosphate <=> Nicotinamide + alpha-D-Ribose 1-phosphate (R02294, EC 2.4.2.1). Catalysed by purine-nucleoside phosphorylase: SAI8T7_1000910, deoD.
  Nicotinamide D-ribonucleotide <=> NAD+. ATP + Nicotinamide D-ribonucleotide <=> Diphosphate + NAD+ (R00137, EC 2.7.7.18). Catalysed by nicotinate-nucleotide adenylyltransferase: nadD.
  Deoxyuridine <=> dUMP. ATP + Deoxyuridine <=> ADP + dUMP (R02099, EC 2.7.1.21). Catalysed by thymidine kinase: tdk.
  Deoxyuridine <=> Uracil. Deoxyuridine + Orthophosphate <=> Uracil + 2-Deoxy-D-ribose 1-phosphate (R02484, EC 2.4.2.2, 2.4.2.1). Catalysed by pyrimidine-nucleoside phosphorylase: pdp; purine-nucleoside phosphorylase: SAI8T7_1000910, deoD.
  Mannitol <=> D-Mannitol 1-phosphate. Protein N(pi)-phospho-L-histidine + Mannitol <=> Protein histidine + D-Mannitol 1-phosphate (R02704, EC 2.7.1.197). Catalysed by mannitol PTS system EIICBA or EIICB component: mtlA (SAI8T7_1015910).
  beta-D-Fructose 6-phosphate <=> alpha-D-Glucose 6-phosphate. alpha-D-Glucose 6-phosphate <=> beta-D-Fructose 6-phosphate (R02740, EC 5.3.1.9). Catalysed by glucose-6-phosphate isomerase: pgi.
  2-Deoxy-D-ribose 1-phosphate <=> 2-Deoxy-D-ribose 5-phosphate (R02749, EC 5.4.2.7). Catalysed by phosphopentomutase: deoB.
  2-Deoxy-D-ribose 5-phosphate <=> D-Glyceraldehyde 3-phosphate. 2-Deoxy-D-ribose 5-phosphate <=> D-Glyceraldehyde 3-phosphate + Acetaldehyde (R01066, EC 4.1.2.4). Catalysed by deoxyribose-phosphate aldolase: deoC1 (SAI8T7_1000930), deoC2 (SAI8T7_1015750).
  2-Deoxy-D-ribose 5-phosphate <=> Deoxyribose. 2-Deoxy-D-ribose 5-phosphate + ADP <=> Deoxyribose + ATP (R02750, EC 2.7.1.15). Catalysed by ribokinase: rbsK.
  3-Oxoacyl-[acyl-carrier protein] <=> (3R)-3-Hydroxyacyl-[acyl-carrier protein]. (3R)-3-Hydroxyacyl-[acyl-carrier protein] + NADP+ <=> 3-Oxoacyl-[acyl-carrier protein] + NADPH + H+ (R02767, EC 1.1.1.100). Catalysed by 3-oxoacyl-[acyl-carrier protein] reductase: fabG, SAI8T7_1009210.
  UDP-N-acetylmuramoyl-L-alanine <=> UDP-N-acetylmuramoyl-L-alanyl-D-glutamate. ATP + UDP-N-acetylmuramoyl-L-alanine + D-Glutamate <=> ADP + Orthophosphate + UDP-N-acetylmuramoyl-L-alanyl-D-glutamate (R02783, EC 6.3.2.9). Catalysed by UDP-N-acetylmuramoylalanine--D-glutamate ligase: murD (SAI8T7_1008400).
  UDP-N-acetylmuramoyl-L-alanyl-D-glutamate <=> UDP-N-acetylmuramoyl-L-alanyl-gamma-D-glutamyl-L-lysine. ATP + UDP-N-acetylmuramoyl-L-alanyl-D-glutamate + L-Lysine <=> ADP + Orthophosphate + UDP-N-acetylmuramoyl-L-alanyl-gamma-D-glutamyl-L-lysine (R02786, EC 6.3.2.7). Catalysed by UDP-N-acetylmuramoyl-L-alanyl-D-glutamate-L-lysine ligase: murE (SAI8T7_1007210).
  UDP-N-acetylmuramoyl-L-alanyl-gamma-D-glutamyl-L-lysine <=> UDPMurNAc(oyl-L-Ala-D-gamma-Glu-L-Lys-D-Ala-D-Ala). ATP + UDP-N-acetylmuramoyl-L-alanyl-gamma-D-glutamyl-L-lysine + D-Alanyl-D-alanine <=> ADP + Orthophosphate + UDPMurNAc(oyl-L-Ala-D-gamma-Glu-L-Lys-D-Ala-D-Ala) (R04573, EC 6.3.2.10). Catalysed by UDP-N-acetylmuramoyl-tripeptide--D-alanyl-D-alanine ligase: SAI8T7_1000420, murF.
  UDPMurNAc(oyl-L-Ala-D-gamma-Glu-L-Lys-D-Ala-D-Ala) <=> MurAc(oyl-L-Ala-D-gamma-Glu-L-Lys-D-Ala-D-Ala)-diphospho-undecaprenol. UDPMurNAc(oyl-L-Ala-D-gamma-Glu-L-Lys-D-Ala-D-Ala) + di-trans,poly-cis-Undecaprenyl phosphate <=> UMP + MurAc(oyl-L-Ala-D-gamma-Glu-L-Lys-D-Ala-D-Ala)-diphospho-undecaprenol (R05629, EC 2.7.8.13). Catalysed by phospho-N-acetylmuramoyl-pentapeptide-transferase: mraY.
  MurAc(oyl-L-Ala-D-gamma-Glu-L-Lys-D-Ala-D-Ala)-diphospho-undecaprenol <=> Undecaprenyl-diphospho-N-acetylmuramoyl-(N-acetylglucosamine)-L-alanyl-gamma-D-glutamyl-L-lysyl-D-alanyl-D-alanine. MurAc(oyl-L-Ala-D-gamma-Glu-L-Lys-D-Ala-D-Ala)-diphospho-undecaprenol + UDP-N-acetyl-alpha-D-glucosamine <=> Undecaprenyl-diphospho-N-acetylmuramoyl-(N-acetylglucosamine)-L-alanyl-gamma-D-glutamyl-L-lysyl-D-alanyl-D-alanine + UDP (R05662, EC 2.4.1.227). Catalysed by UDP-N-acetylglucosamine--N-acetylmuramyl-(pentapeptide) pyrophosphoryl-undecaprenol N-acetylglucosamine transferase: murG.
  Undecaprenyl-diphospho-N-acetylmuramoyl-(N-acetylglucosamine)-L-alanyl-gamma-D-glutamyl-L-lysyl-D-alanyl-D-alanine <=> Undecaprenyl-diphospho-N-acetylmuramoyl-(N-acetylglucosamine)-L-alanyl-D-isoglutaminyl-L-lysyl-D-alanyl-D-alanine. ATP + Undecaprenyl-diphospho-N-acetylmuramoyl-(N-acetylglucosamine)-L-alanyl-gamma-D-glutamyl-L-lysyl-D-alanyl-D-alanine + Ammonia <=> ADP + Orthophosphate + Undecaprenyl-diphospho-N-acetylmuramoyl-(N-acetylglucosamine)-L-alanyl-D-isoglutaminyl-L-lysyl-D-alanyl-D-alanine (R05030, EC 6.3.5.13). Catalysed by lipid II isoglutaminyl synthase (glutamine-hydrolysing): SAI8T7_1014310; lipid II isoglutaminyl synthase (glutamine-hydrolysing): SAI8T7_1014320.
  Undecaprenyl-diphospho-N-acetylmuramoyl-(N-acetylglucosamine)-L-alanyl-D-isoglutaminyl-L-lysyl-D-alanyl-D-alanine <=> Undecaprenyl-diphospho-N-acetylmuramoyl-(N-acetylglucosamine)-L-alanyl-D-isoglutaminyl-L-lysyl-(glycyl)-D-alanyl-D-alanine. Glycyl-tRNA(Gly) + Undecaprenyl-diphospho-N-acetylmuramoyl-(N-acetylglucosamine)-L-alanyl-D-isoglutaminyl-L-lysyl-D-alanyl-D-alanine <=> tRNA(Gly) + Undecaprenyl-diphospho-N-acetylmuramoyl-(N-acetylglucosamine)-L-alanyl-D-isoglutaminyl-L-lysyl-(glycyl)-D-alanyl-D-alanine (R08776, EC 2.3.2.16). Catalysed by peptidoglycan pentaglycine glycine transferase (the first glycine): femX (SAI8T7_1016680).
  Undecaprenyl-diphospho-N-acetylmuramoyl-(N-acetylglucosamine)-L-alanyl-D-isoglutaminyl-L-lysyl-(glycyl)-D-alanyl-D-alanine <=> Undecaprenyl-diphospho-N-acetylmuramoyl-(N-acetylglucosamine)-L-alanyl-D-isoglutaminyl-L-lysyl-(glycyl)3-D-alanyl-D-alanine. 2 Glycyl-tRNA(Gly) + Undecaprenyl-diphospho-N-acetylmuramoyl-(N-acetylglucosamine)-L-alanyl-D-isoglutaminyl-L-lysyl-(glycyl)-D-alanyl-D-alanine <=> 2 tRNA(Gly) + Undecaprenyl-diphospho-N-acetylmuramoyl-(N-acetylglucosamine)-L-alanyl-D-isoglutaminyl-L-lysyl-(glycyl)3-D-alanyl-D-alanine (R08777, EC 2.3.2.17). Catalysed by peptidoglycan pentaglycine glycine transferase (the second and third glycine): SAI8T7_1009900.
  Undecaprenyl-diphospho-N-acetylmuramoyl-(N-acetylglucosamine)-L-alanyl-D-isoglutaminyl-L-lysyl-(glycyl)3-D-alanyl-D-alanine <=> Undecaprenyl-diphospho-N-acetylmuramoyl-(N-acetylglucosamine)-L-alanyl-D-isoglutaminyl-L-lysyl-(glycyl)5-D-alanyl-D-alanine. 2 Glycyl-tRNA(Gly) + Undecaprenyl-diphospho-N-acetylmuramoyl-(N-acetylglucosamine)-L-alanyl-D-isoglutaminyl-L-lysyl-(glycyl)3-D-alanyl-D-alanine <=> 2 tRNA(Gly) + Undecaprenyl-diphospho-N-acetylmuramoyl-(N-acetylglucosamine)-L-alanyl-D-isoglutaminyl-L-lysyl-(glycyl)5-D-alanyl-D-alanine (R08778, EC 2.3.2.18). Catalysed by peptidoglycan pentaglycine glycine transferase (the fourth and fifth glycine): femB (SAI8T7_1009910).
  XTP <=> Xanthosine 5'-phosphate. XTP + H2O <=> Xanthosine 5'-phosphate + Diphosphate (R02720, EC 3.6.1.66). Catalysed by XTP/dITP diphosphohydrolase: SAI8T7_1008210.
  Pantetheine <=> Pantetheine 4'-phosphate. ATP + Pantetheine <=> ADP + Pantetheine 4'-phosphate (R02971, EC 2.7.1.33). Catalysed by type II pantothenate kinase: coaW.
  3-Mercaptolactate <=> Mercaptopyruvate. 3-Mercaptolactate + NAD+ <=> Mercaptopyruvate + NADH + H+ (R03104, EC 1.1.1.27). Catalysed by L-lactate dehydrogenase: ldhA, ldhB.
  UDP-N-acetylmuramoyl-L-alanine <=> UDP-N-acetylmuramate. ATP + UDP-N-acetylmuramate + L-Alanine <=> ADP + Orthophosphate + UDP-N-acetylmuramoyl-L-alanine (R03193, EC 6.3.2.8). Catalysed by UDP-N-acetylmuramate--alanine ligase: murC (SAI8T7_1012780).
  O-Acetyl-L-homoserine <=> L-Cystathionine. O-Acetyl-L-homoserine + L-Cysteine <=> L-Cystathionine + Acetate (R03217, EC 2.5.1.48). Catalysed by cystathionine gamma-synthase: SAI8T7_1002770.
  4-Trimethylammoniobutanal <=> 4-Trimethylammoniobutanoate. 4-Trimethylammoniobutanal + NAD+ + H2O <=> 4-Trimethylammoniobutanoate + NADH + H+ (R03283, EC 1.2.1.3). Catalysed by aldehyde dehydrogenase (NAD+): SAI8T7_1001200, SAI8T7_1015620.
  2',3'-Cyclic AMP <=> 3'-AMP. 2',3'-Cyclic AMP + H2O <=> 3'-AMP (R03537, EC 3.1.4.16). Catalysed by 2',3'-cyclic-nucleotide 2'-phosphodiesterase / 3'-nucleotidase: SAI8T7_1001000; 2',3'-cyclic-nucleotide 2'-phosphodiesterase: SAI8T7_1009270.
  3'-AMP <=> Adenosine. 3'-AMP + H2O <=> Adenosine + Orthophosphate (R01562, EC 3.1.3.6). Catalysed by 2',3'-cyclic-nucleotide 2'-phosphodiesterase / 3'-nucleotidase: SAI8T7_1001000.
  2',3'-Cyclic UMP <=> 3'-UMP. 2',3'-Cyclic UMP + H2O <=> 3'-UMP (R03538, EC 3.1.4.16). Catalysed by 2',3'-cyclic-nucleotide 2'-phosphodiesterase / 3'-nucleotidase: SAI8T7_1001000; 2',3'-cyclic-nucleotide 2'-phosphodiesterase: SAI8T7_1009270.
  3'-UMP <=> Uridine. 3'-UMP + H2O <=> Uridine + Orthophosphate (R01877, EC 3.1.3.6). Catalysed by 2',3'-cyclic-nucleotide 2'-phosphodiesterase / 3'-nucleotidase: SAI8T7_1001000.
  Carbamate <=> Carbamoyl phosphate. ATP + Carbamate <=> ADP + Carbamoyl phosphate (R01395, EC 2.7.2.2, 6.3.5.5). Catalysed by carbamate kinase: SAI8T7_1008310, arcC2; carbamoyl-phosphate synthase large subunit: carB; carbamoyl-phosphate synthase small subunit: carA.
  L-Selenocysteine <=> L-Alanine + Hydrogen selenide. L-Selenocysteine + Reduced acceptor <=> Hydrogen selenide + L-Alanine + Acceptor (R03599, EC 4.4.1.16). Catalysed by cysteine desulfurase / selenocysteine lyase: SAI8T7_1006420.
  Glutaminyl-tRNA <=> L-Glutamyl-tRNA(Gln). Glutaminyl-tRNA + L-Glutamate + Orthophosphate + ADP <=> L-Glutamyl-tRNA(Gln) + L-Glutamine + ATP + H2O (R03905, EC 6.3.5.7). Catalysed by aspartyl-tRNA(Asn)/glutamyl-tRNA(Gln) amidotransferase subunit A: SAI8T7_1014400; aspartyl-tRNA(Asn)/glutamyl-tRNA(Gln) amidotransferase subunit B: gatB (SAI8T7_1014390).
  L-Glutamyl-tRNA(Gln) <=> L-Glutamate. ATP + L-Glutamate + tRNA(Gln) <=> AMP + Diphosphate + L-Glutamyl-tRNA(Gln) (R03651, EC 6.1.1.24). Catalysed by nondiscriminating glutamyl-tRNA synthetase: gltX.
  2',3'-Cyclic CMP <=> 3'-CMP. 2',3'-Cyclic CMP + H2O <=> 3'-CMP (R03929, EC 3.1.4.16). Catalysed by 2',3'-cyclic-nucleotide 2'-phosphodiesterase / 3'-nucleotidase: SAI8T7_1001000; 2',3'-cyclic-nucleotide 2'-phosphodiesterase: SAI8T7_1009270.
  3'-CMP <=> Cytidine. 3'-CMP + H2O <=> Cytidine + Orthophosphate (R02370, EC 3.1.3.6). Catalysed by 2',3'-cyclic-nucleotide 2'-phosphodiesterase / 3'-nucleotidase: SAI8T7_1001000.
  5-Hydroxyindoleacetaldehyde <=> 5-Hydroxyindoleacetate. 5-Hydroxyindoleacetaldehyde + NAD+ + H2O <=> 5-Hydroxyindoleacetate + H+ + NADH (R04903, EC 1.2.1.3). Catalysed by aldehyde dehydrogenase (NAD+): SAI8T7_1001200, SAI8T7_1015620.
  L-Selenocysteine <=> L-Selenocystathionine. O-Phosphorylhomoserine + L-Selenocysteine <=> L-Selenocystathionine + Orthophosphate (R04944, EC 2.5.1.48). Catalysed by cystathionine gamma-synthase: SAI8T7_1002770.
  L-Selenocystathionine <=> Selenohomocysteine. L-Selenocystathionine + H2O <=> Selenohomocysteine + Ammonia + Pyruvate (R04941, EC 4.4.1.13). Catalysed by cysteine-S-conjugate beta-lyase: SAI8T7_1002760.
  Selenohomocysteine <=> L-Selenomethionine. Selenohomocysteine + 5-Methyltetrahydropteroyltri-L-glutamate <=> L-Selenomethionine + Tetrahydropteroyltri-L-glutamate (R09365, EC 2.1.1.13, 2.1.1.14). Catalysed by 5-methyltetrahydropteroyltriglutamate--homocysteine methyltransferase: metE; methionine synthase / methylenetetrahydrofolate reductase (NADH): SAI8T7_1002750.
  L-Selenomethionine <=> Selenomethionyl-tRNA(Met). ATP + L-Selenomethionine + tRNA(Met) <=> AMP + Diphosphate + Selenomethionyl-tRNA(Met) (R04773, EC 6.1.1.10). Catalysed by methionyl-tRNA synthetase: metG (SAI8T7_1003630).
  L-Selenocysteine <=> L-Selenocystathionine. O-Succinyl-L-homoserine + L-Selenocysteine <=> L-Selenocystathionine + Succinate (R04946, EC 2.5.1.48). Catalysed by cystathionine gamma-synthase: SAI8T7_1002770.
  2',3'-Cyclic GMP <=> Guanosine 3'-phosphate. 2',3'-Cyclic GMP + H2O <=> Guanosine 3'-phosphate (R05135, EC 3.1.4.16). Catalysed by 2',3'-cyclic-nucleotide 2'-phosphodiesterase / 3'-nucleotidase: SAI8T7_1001000; 2',3'-cyclic-nucleotide 2'-phosphodiesterase: SAI8T7_1009270.
  Guanosine 3'-phosphate <=> Guanosine. Guanosine 3'-phosphate + H2O <=> Guanosine + Orthophosphate (R02148, EC 3.1.3.6). Catalysed by 2',3'-cyclic-nucleotide 2'-phosphodiesterase / 3'-nucleotidase: SAI8T7_1001000.
  trans-3-Chloroacrylic acid <=> trans-3-Chloroallyl aldehyde. trans-3-Chloroallyl aldehyde + H2O <=> trans-3-Chloroacrylic acid + 2 H+ (R05237, EC 1.2.1.3). Catalysed by aldehyde dehydrogenase (NAD+): SAI8T7_1001200, SAI8T7_1015620.
  trans-3-Chloroallyl aldehyde <=> trans-3-Chloro-2-propene-1-ol. trans-3-Chloro-2-propene-1-ol + NAD+ <=> trans-3-Chloroallyl aldehyde + NADH + H+ (R05233, EC 1.1.1.1). Catalysed by acetaldehyde dehydrogenase / alcohol dehydrogenase: adhE; alcohol dehydrogenase, propanol-preferring: adh.
  cis-3-Chloroacrylic acid <=> cis-3-Chloroallyl aldehyde. cis-3-Chloroallyl aldehyde + H2O <=> cis-3-Chloroacrylic acid + 2 H+ (R05238, EC 1.2.1.3). Catalysed by aldehyde dehydrogenase (NAD+): SAI8T7_1001200, SAI8T7_1015620.
  cis-3-Chloroallyl aldehyde <=> cis-3-Chloro-2-propene-1-ol. cis-3-Chloro-2-propene-1-ol + NAD+ <=> cis-3-Chloroallyl aldehyde + NADH + H+ (R05234, EC 1.1.1.1). Catalysed by acetaldehyde dehydrogenase / alcohol dehydrogenase: adhE; alcohol dehydrogenase, propanol-preferring: adh.
  Chloroacetic acid <=> Chloroacetaldehyde. Chloroacetaldehyde + NAD+ + H2O <=> Chloroacetic acid + NADH + H+ (R05286, EC 1.2.1.3). Catalysed by aldehyde dehydrogenase (NAD+): SAI8T7_1001200, SAI8T7_1015620.
  4-Chlorocatechol <=> 5-Chloro-2-hydroxymuconic semialdehyde. 4-Chlorocatechol + Oxygen <=> 5-Chloro-2-hydroxymuconic semialdehyde (R05406, EC 1.13.11.2). Catalysed by catechol 2,3-dioxygenase: SAI8T7_1018750.
  L-Allothreonine <=> Glycine. L-Allothreonine <=> Glycine + Acetaldehyde (R06171, EC 4.1.2.48). Catalysed by threonine aldolase: gLY1.
  (R)-Lipoate <=> Lipoyl-AMP. ATP + (R)-Lipoate <=> Diphosphate + Lipoyl-AMP (R07770, EC 6.3.1.20). Catalysed by lipoate---protein ligase: SAI8T7_1002520, SAI8T7_1007300.
  (S)-2-Aminobutanoate <=> 2-Oxobutanoate. (S)-2-Aminobutanoate + 2-Oxoglutarate <=> 2-Oxobutanoate + L-Glutamate (R10991, EC 2.6.1.42). Catalysed by branched-chain amino acid aminotransferase: ilvE.
  (R)-Lipoate <=> Enzyme N6-(lipoyl)lysine. ATP + (R)-Lipoate + [Lipoyl-carrier protein]-L-lysine <=> Protein N6-(lipoyl)lysine + AMP + Diphosphate (R11143, EC 6.3.1.20). Catalysed by lipoate---protein ligase: SAI8T7_1002520, SAI8T7_1007300.
  Acyl-[acyl-carrier protein] <=> Acyl phosphate. Acyl-[acyl-carrier protein] + Orthophosphate <=> Acyl phosphate + Acyl-carrier protein (R12240, EC 2.3.1.274). Catalysed by phosphate acyltransferase: plsX (SAI8T7_1008770).
  (R)-Lipoate <=> Lipoylprotein. ATP + (R)-Lipoate + Glycine cleavage system H <=> Lipoylprotein + AMP + Diphosphate (R12433, EC 6.3.1.20). Catalysed by lipoate---protein ligase: SAI8T7_1002520, SAI8T7_1007300.
  Dihydrolipoate <=> Dihydrolipoyl-AMP. ATP + Dihydrolipoate <=> Dihydrolipoyl-AMP + Diphosphate (R12434). Catalysed by lipoate---protein ligase: SAI8T7_1002520, SAI8T7_1007300.
  Acyl-[acyl-carrier protein] + Malonyl-[acyl-carrier protein] <=> 3-Oxoacyl-[acyl-carrier protein] + CO2 + Acyl-carrier protein (R02768, EC 2.3.1.179). Catalysed by 3-oxoacyl-[acyl-carrier-protein] synthase II: fabF.

[Other genes on the map]
  atpB (SAI8T7_1015510): ATP synthase subunit a [K02108]
  atpF (SAI8T7_1015500): ATP synthase subunit b [K02109]
  atpA (SAI8T7_1015480): ATP synthase subunit alpha [K02111; EC 7.1.2.2, 7.2.2.1]
  atpD (SAI8T7_1015460): ATP synthase subunit beta [K02112; EC 7.1.2.2, 7.2.2.1]
  atpH (SAI8T7_1015490): ATP synthase subunit delta [K02113]
  atpG (SAI8T7_1015470): ATP synthase gamma chain [K02115]
  mecA (SAI8T7_1000270): Penicillin binding protein 2 prime [K02545; EC 3.4.16.4]
  nagB (SAI8T7_1004400): Glucosamine-6-phosphate deaminase [K02564; EC 3.5.99.6]
  SAI8T7_1006590: NADH dehydrogenase-like protein SACOL0944 [K03885; EC 1.6.5.9]
  SAI8T7_1014180: Putative Monofunctional biosynthetic peptidoglycan transglycosylase [K04478; EC 2.4.99.28]
  pbp2 (SAI8T7_1010470): Penicillin-binding protein 2 [K05366; EC 2.4.99.28, 3.4.16.4]
  pbp4 (SAI8T7_1004960): Penicillin binding protein 4 [K07258; EC 3.4.16.4]
  SAI8T7_1019030: N-succinyldiaminopimelate aminotransferase [K08969; EC 2.6.1.117]
  sgtA (SAI8T7_1012680): Probable transglycosylase [K12551; EC 2.4.99.28]
  pbpA (SAI8T7_1008380): Penicillin-binding protein 1 [K12552; EC 3.4.-.-]
  pbp3 (SAI8T7_1011260): Penicillin-binding protein 3 [K12553; EC 3.4.-.-]
  SAI8T7_1006800: Uncharacterized protein SACOL0973 [K29029; EC 5.3.2.2]

[Modules complete in this genome]
  Cysteine biosynthesis, serine => cysteine (M00021)
  Shikimate pathway, phosphoenolpyruvate + erythrose-4P => chorismate (M00022)
  C10-C20 isoprenoid biosynthesis, bacteria (M00364)
  Adenine ribonucleotide biosynthesis, IMP => ADP,ATP (M00049)
  Guanine ribonucleotide biosynthesis, IMP => GDP,GTP (M00050)
  Pyrimidine ribonucleotide biosynthesis, UMP => UDP/UTP,CDP/CTP (M00052)
  Deoxyribonucleotide biosynthesis, ADP/GDP/CDP/UDP => dATP/dGTP/dCTP/dUTP (M00053)
  beta-Oxidation, acyl-CoA synthesis (M00086)
  C1-unit interconversion, prokaryotes (M00140)
  Formaldehyde assimilation, ribulose monophosphate pathway (M00345)
  Histidine degradation, histidine => N-formiminoglutamate => glutamate (M00045)
  Citrate cycle, first carbon oxidation, oxaloacetate => 2-oxoglutarate (M00010)
  Citrate cycle, second carbon oxidation, 2-oxoglutarate => oxaloacetate (M00011)
  Glycolysis, core module involving three-carbon compounds (M00002)
  Gluconeogenesis, oxaloacetate => fructose-6P (M00003)
  Pentose phosphate pathway (Pentose phosphate cycle) (M00004)
  PRPP biosynthesis, ribose-5P => PRPP (M00005)
  Pentose phosphate pathway, oxidative phase, glucose-6P => ribulose-5P (M00006)
  Glycolysis (Embden-Meyerhof pathway), glucose => pyruvate (M00001)
  Pentose phosphate pathway, non-oxidative phase, fructose-6P => ribose-5P (M00007)
  Citrate cycle (TCA cycle, Krebs cycle) (M00009)
  Methionine biosynthesis, aspartate => homoserine => methionine (M00017)
  Threonine biosynthesis, aspartate => homoserine => threonine (M00018)
  Coenzyme A biosynthesis, pantothenate => CoA (M00120)
  Biotin biosynthesis, pimeloyl-ACP/CoA => biotin (M00123)
  UDP-Glc biosynthesis, Glc => UDP-Glc (M00549)
  Betaine biosynthesis, choline => betaine (M00555)
  Glycine cleavage system (M00621)
  Biotin biosynthesis, BioW pathway, pimelate => pimeloyl-CoA => biotin (M00577)
  Phosphate acetyltransferase-acetate kinase pathway, acetyl-CoA => acetate (M00579)
  Pentose phosphate pathway, archaea, fructose-6P => ribose-5P (M00580)
  Leucine biosynthesis, 2-oxoisovalerate => 2-oxoisocaproate (M00432)
  Fatty acid biosynthesis, initiation (M00082)
  Pyruvate oxidation, pyruvate => acetyl-CoA (M00307)
  Arginine biosynthesis, ornithine => arginine (M00844)
  Staphyloferrin B biosynthesis, L-serine => staphyloferrin B (M00875)
  Staphyloferrin A biosynthesis, L-ornithine => staphyloferrin A (M00876)
  Lipoic acid biosynthesis, animals and bacteria, octanoyl-ACP => dihydrolipoyl-H => dihydrolipoyl-E2 (M00883)
  UDP-L-FucNAc biosynthesis, UDP-GlcNAc => UDP-L-FucNAc (M00923)
  Staphylopine biosynthesis, L-histidine => staphylopine (M00949)
  Proline degradation, proline => glutamate (M00970)
  Proline metabolism (M00972)
  Heme biosynthesis, bacteria, glutamyl-tRNA => coproporphyrin III => heme (M00926)
  UDP-GlcNAc biosynthesis, prokaryotes, Fru-6P => UDP-GlcNAc (M00909)
  Pyridoxal phosphate biosynthesis, R5P + glyceraldehyde-3P + glutamine => pyridoxal-P (M00916)
  Thiamine salvage pathway, HMP/HET => TMP (M00899)
  UDP-MurNAc biosynthesis, Fru-6P => UDP-MurNAc (M00995)
  UDP-ManNAcA biosynthesis, UDP-GlcNAc => UDP-ManNAcA (M01014)
  Staphyloxanthin biosynthesis, bacteria, farnesyl-PP => staphyloxanthin (M01038)

[Related pathways]
  Glycolysis / Gluconeogenesis; Citrate cycle (TCA cycle); Pentose phosphate pathway; Pentose and glucuronate interconversions; Fructose and mannose metabolism; Galactose metabolism; Ascorbate and aldarate metabolism; Fatty acid biosynthesis; Fatty acid degradation; Ubiquinone and other terpenoid-quinone biosynthesis; Oxidative phosphorylation; Arginine biosynthesis; Purine metabolism; Pyrimidine metabolism; Alanine, aspartate and glutamate metabolism; Glycine, serine and threonine metabolism; Monobactam biosynthesis; Cysteine and methionine metabolism; Valine, leucine and isoleucine degradation; Valine, leucine and isoleucine biosynthesis; Lysine biosynthesis; Lysine degradation; Arginine and proline metabolism; Histidine metabolism; Tyrosine metabolism; Phenylalanine metabolism; Benzoate degradation; Tryptophan metabolism; Phenylalanine, tyrosine and tryptophan biosynthesis; Novobiocin biosynthesis; beta-Alanine metabolism; Taurine and hypotaurine metabolism; Selenocompound metabolism; Cyanoamino acid metabolism; D-Amino acid metabolism; Glutathione metabolism; Starch and sucrose metabolism; Amino sugar and nucleotide sugar metabolism; Streptomycin biosynthesis; Biosynthesis of various nucleotide sugars; O-Antigen repeat unit biosynthesis; Exopolysaccharide biosynthesis; Peptidoglycan biosynthesis; Teichoic acid biosynthesis; Glycerolipid metabolism; Inositol phosphate metabolism; Glycerophospholipid metabolism; alpha-Linolenic acid metabolism; Pyruvate metabolism; Xylene degradation; Chloroalkane and chloroalkene degradation; Naphthalene degradation; Glyoxylate and dicarboxylate metabolism; Propanoate metabolism; Styrene degradation; Butanoate metabolism; C5-Branched dibasic acid metabolism; One carbon pool by folate; Methane metabolism; Carbon fixation by Calvin cycle; Other carbon fixation pathways; Thiamine metabolism; Riboflavin metabolism; Vitamin B6 metabolism; Nicotinate and nicotinamide metabolism; Pantothenate and CoA biosynthesis; Biotin metabolism; Lipoic acid metabolism; Folate biosynthesis; Porphyrin metabolism; Terpenoid backbone biosynthesis; Carotenoid biosynthesis; Pinene, camphor and geraniol degradation; Nitrogen metabolism; Sulfur metabolism; Biosynthesis of various siderophores; Steroid degradation; Biosynthesis of various antibiotics; Biosynthesis of various plant secondary metabolites
